One subsystem of akk_GCF_018847155.1 (Zhangjyfree/fast-mic-manuscript), a genome-scale metabolic model of an organism or community that the file does not name: 3 reactions and 2 genes.

- ATP + Formate + Tetrahydrofolate → Phosphate + ADP + 10-Formyltetrahydrofolate in the cytosol. Formate:tetrahydrofolate ligase (ADP-forming) (EC 6.3.4.3), encoded by NZ_CP072024_1_2035.
- H2O + 5-10-Methenyltetrahydrofolate ⇌ H+ + 10-Formyltetrahydrofolate in the cytosol. 5,10-Methenyltetrahydrofolate 5-hydrolase(decyclizing) (EC 3.5.4.9), encoded by NZ_CP072024_1_1826.
- NADP + 5-10-Methylenetetrahydrofolate ⇌ NADPH + 5-10-Methenyltetrahydrofolate in the cytosol. 5,10-methylenetetrahydrofolate:NADP+ oxidoreductase (EC 1.5.1.5), encoded by NZ_CP072024_1_1826.

Subsystem: reductive acetyl coenzyme A pathway I (homoacetogenic bacteria)